AGORA2 Escherichia coli DEC7D: Transport, periplasmatic (part 1 of 6)
Organism: Escherichia coli DEC7D
1154 reactions.

- 1,5-Diaminopentane [extracellular space] ⇌ 1,5-Diaminopentane [periplasm]. 1,5-Diaminopentane diffusion extracellular to periplasm, no gene assigned.
- 1,5-Diaminopentane [cytosol] + H+ [periplasm] + L-lysine [periplasm] ⇌ 1,5-Diaminopentane [periplasm] + H+ [cytosol] + L-lysine [cytosol]. Lysine/Cadaverine antiporter, periplasmatic, no gene assigned.
- H+ [periplasm] + L-lysine [periplasm] ⇌ H+ [cytosol] + L-lysine [cytosol]. L-lysine reversible transport via proton symport, periplasmatic, no gene assigned.
- H+ [periplasm] + L-lysine [cytosol] → H+ [cytosol] + L-lysine [periplasm]. L-lysine transport out via proton antiport (cytoplasm to extracellular), periplasmatic, no gene assigned.
- L-lysine [extracellular space] ⇌ L-lysine [periplasm]. L-lysine diffusion extracellular to periplasm, no gene assigned.
- 1,5-Diaminopentane [cytosol] → 1,5-Diaminopentane [periplasm]. 1,5-Diaminopentane (cadaverine) export, periplasmatic, no gene assigned.
- 1-hydroxy S-ibuprofen-glucuronide [extracellular space] ⇌ 1-hydroxy S-ibuprofen-glucuronide [periplasm]. 1-hydroxy S-ibuprofen-glucuronide diffusion extracellular to periplasm, no gene assigned.
- 1-hydroxy S-ibuprofen-glucuronide [periplasm] + H+ [periplasm] → 1-hydroxy S-ibuprofen-glucuronide [cytosol] + H+ [cytosol]. Glucuronate transport in via proton symport (in),1-hydroxy S-ibuprofen-glucuronide, periplasmatic, no gene assigned.
- 1-hydroxy S-ibuprofen [cytosol] → 1-hydroxy S-ibuprofen [periplasm]. beta-glucuronidase reaction product export,1-hydroxy S-ibuprofen, periplasmatic, no gene assigned.
- 1-hydroxy S-ibuprofen [extracellular space] ⇌ 1-hydroxy S-ibuprofen [periplasm]. 1-hydroxy S-ibuprofen diffusion extracellular to periplasm, no gene assigned.
- 1-OH-midazolam-glucuronide [extracellular space] ⇌ 1-OH-midazolam-glucuronide [periplasm]. 1-OH-midazolam-glucuronide diffusion extracellular to periplasm, no gene assigned.
- 1-OH-midazolam-glucuronide [periplasm] + H+ [periplasm] → 1-OH-midazolam-glucuronide [cytosol] + H+ [cytosol]. Glucuronate transport in via proton symport 1-OH-midazolam-glucuronide, periplasmatic, no gene assigned.
- 1-OH-midazolam [cytosol] → 1-OH-midazolam [periplasm]. beta-glucuronidase reaction product export 1-OH-midazolam, periplasmatic, no gene assigned.
- 1-OH-midazolam [extracellular space] ⇌ 1-OH-midazolam [periplasm]. 1-OH-midazolam diffusion extracellular to periplasm, no gene assigned.
- 2-Dehydro-3-deoxy-D-gluconate [extracellular space] ⇌ 2-Dehydro-3-deoxy-D-gluconate [periplasm]. 2-Dehydro-3-deoxy-D-gluconate diffusion extracellular to periplasm, no gene assigned.
- 2-Dehydro-3-deoxy-D-gluconate [periplasm] + H+ [periplasm] ⇌ 2-Dehydro-3-deoxy-D-gluconate [cytosol] + H+ [cytosol]. 2-dehydro-3-deoxy-D-gluconate transport via proton symport, reversible, periplasmatic, no gene assigned.
- 2-Demethylmenaquinone 8 [extracellular space] ⇌ 2-Demethylmenaquinone 8 [periplasm]. 2-Demethylmenaquinone 8 diffusion extracellular to periplasm, no gene assigned.
- 2-Demethylmenaquinone 8 [periplasm] + ATP [cytosol] + H2O [cytosol] → 2-Demethylmenaquinone 8 [cytosol] + ADP [cytosol] + H+ [cytosol] + phosphate [cytosol]. 2-Demethylmenaquinone 8 uptake via ABC transporter, periplasmatic, no gene assigned.
- 2-hydroxy-atorvastatin-acyl-glucuronide [extracellular space] ⇌ 2-hydroxy-atorvastatin-acyl-glucuronide [periplasm]. 2-hydroxy-atorvastatin-acyl-glucuronide diffusion extracellular to periplasm, no gene assigned.
- 2-hydroxy-atorvastatin-acyl-glucuronide [periplasm] + H+ [periplasm] → 2-hydroxy-atorvastatin-acyl-glucuronide [cytosol] + H+ [cytosol]. Glucuronate transport in via proton symport 2-hydroxy-atorvastatin-acyl-glucuronide, periplasmatic, no gene assigned.
- 2-hydroxy-atorvastatin-acid / ortho-hydroxy-atorvastatin acid [cytosol] → 2-hydroxy-atorvastatin-acid / ortho-hydroxy-atorvastatin acid [periplasm]. beta-glucuronidase reaction product export 2-hydroxy-atorvastatin-acid / ortho-hydroxy-atorvastatin acid, periplasmatic, no gene assigned.
- 2-hydroxy-atorvastatin-acid / ortho-hydroxy-atorvastatin acid [extracellular space] ⇌ 2-hydroxy-atorvastatin-acid / ortho-hydroxy-atorvastatin acid [periplasm]. 2-hydroxy-atorvastatin-acid / ortho-hydroxy-atorvastatin acid diffusion extracellular to periplasm, no gene assigned.
- 2-hydroxy-atorvastatin-lactone-glucuronide [extracellular space] ⇌ 2-hydroxy-atorvastatin-lactone-glucuronide [periplasm]. 2-hydroxy-atorvastatin-lactone-glucuronide diffusion extracellular to periplasm, no gene assigned.
- 2-hydroxy-atorvastatin-lactone-glucuronide [periplasm] + H+ [periplasm] → 2-hydroxy-atorvastatin-lactone-glucuronide [cytosol] + H+ [cytosol]. Glucuronate transport in via proton symport 2-hydroxy-atorvastatin-lactone-glucuronide, periplasmatic, no gene assigned.
- 2-hydroxy-atorvastatin-lactone / ortho-hydroxy-atorvastatin lactone [cytosol] → 2-hydroxy-atorvastatin-lactone / ortho-hydroxy-atorvastatin lactone [periplasm]. beta-glucuronidase reaction product export 2-hydroxy-atorvastatin-lactone / ortho-hydroxy-atorvastatin lactone, periplasmatic, no gene assigned.
- 2-hydroxy-atorvastatin-lactone / ortho-hydroxy-atorvastatin lactone [extracellular space] ⇌ 2-hydroxy-atorvastatin-lactone / ortho-hydroxy-atorvastatin lactone [periplasm]. 2-hydroxy-atorvastatin-lactone / ortho-hydroxy-atorvastatin lactone diffusion extracellular to periplasm, no gene assigned.
- 2-hydroxy S-ibuprofen-glucuronide [extracellular space] ⇌ 2-hydroxy S-ibuprofen-glucuronide [periplasm]. 2-hydroxy S-ibuprofen-glucuronide diffusion extracellular to periplasm, no gene assigned.
- 2-hydroxy S-ibuprofen-glucuronide [periplasm] + H+ [periplasm] → 2-hydroxy S-ibuprofen-glucuronide [cytosol] + H+ [cytosol]. Glucuronate transport in via proton symport (in),2-hydroxy S-ibuprofen-glucuronide, periplasmatic, no gene assigned.
- 2-hydroxy-S-ibuprofen [cytosol] → 2-hydroxy-S-ibuprofen [periplasm]. beta-glucuronidase reaction product export,2-hydroxy-S-ibuprofen, periplasmatic, no gene assigned.
- 2-hydroxy-S-ibuprofen [extracellular space] ⇌ 2-hydroxy-S-ibuprofen [periplasm]. 2-hydroxy-S-ibuprofen diffusion extracellular to periplasm, no gene assigned.
- 2-Oxobutanoate [extracellular space] ⇌ 2-Oxobutanoate [periplasm]. 2-Oxobutanoate diffusion extracellular to periplasm, no gene assigned.
- 2-Oxobutanoate [periplasm] + H+ [periplasm] ⇌ 2-Oxobutanoate [cytosol] + H+ [cytosol]. 2-Oxobutanoate transport via proton symport, reversible, periplasmatic, no gene assigned.
- 2-Hydroxy Carbamazepine Glucuronide [extracellular space] ⇌ 2-Hydroxy Carbamazepine Glucuronide [periplasm]. 2-Hydroxy Carbamazepine Glucuronide diffusion extracellular to periplasm, no gene assigned.
- 2-Hydroxy Carbamazepine Glucuronide [periplasm] + H+ [periplasm] → 2-Hydroxy Carbamazepine Glucuronide [cytosol] + H+ [cytosol]. Glucuronate transport in via proton symport 2-Hydroxy Carbamazepine Glucuronide, periplasmatic, no gene assigned.
- 2-Hydroxycarbamazepine [cytosol] → 2-Hydroxycarbamazepine [periplasm]. beta-glucuronidase reaction product export 2-Hydroxycarbamazepine, periplasmatic, no gene assigned.
- 2-Hydroxycarbamazepine [extracellular space] ⇌ 2-Hydroxycarbamazepine [periplasm]. 2-Hydroxycarbamazepine diffusion extracellular to periplasm, no gene assigned.
- 2-Hydroxymetronidazole Glucuronide [extracellular space] ⇌ 2-Hydroxymetronidazole Glucuronide [periplasm]. 2-Hydroxymetronidazole Glucuronide diffusion extracellular to periplasm, no gene assigned.
- 2-Hydroxymetronidazole Glucuronide [periplasm] + H+ [periplasm] → 2-Hydroxymetronidazole Glucuronide [cytosol] + H+ [cytosol]. Glucuronate transport in via proton symport 2-Hydroxymetronidazole Glucuronide, periplasmatic, no gene assigned.
- 2-Hydroxymetronidazole [cytosol] → 2-Hydroxymetronidazole [periplasm]. beta-glucuronidase reaction product export 2-Hydroxymetronidazole, periplasmatic, no gene assigned.
- 2-Hydroxymetronidazole [extracellular space] ⇌ 2-Hydroxymetronidazole [periplasm]. 2-Hydroxymetronidazole diffusion extracellular to periplasm, no gene assigned.
- 3-hydroxy S-ibuprofen-glucuronide [extracellular space] ⇌ 3-hydroxy S-ibuprofen-glucuronide [periplasm]. 3-hydroxy S-ibuprofen-glucuronide diffusion extracellular to periplasm, no gene assigned.
- 3-hydroxy S-ibuprofen-glucuronide [periplasm] + H+ [periplasm] → 3-hydroxy S-ibuprofen-glucuronide [cytosol] + H+ [cytosol]. Glucuronate transport in via proton symport (in),3-hydroxy S-ibuprofen-glucuronide, periplasmatic, no gene assigned.
- 3-hydroxy S-ibuprofen [cytosol] → 3-hydroxy S-ibuprofen [periplasm]. beta-glucuronidase reaction product export,3-hydroxy S-ibuprofen, periplasmatic, no gene assigned.
- 3-hydroxy S-ibuprofen [extracellular space] ⇌ 3-hydroxy S-ibuprofen [periplasm]. 3-hydroxy S-ibuprofen diffusion extracellular to periplasm, no gene assigned.
- 3-methoxy-acetaminophen [cytosol] → 3-methoxy-acetaminophen [periplasm]. beta-glucuronidase reaction product export 3-methoxy-acetaminophen, periplasmatic, no gene assigned.
- 3-methoxy-acetaminophen [extracellular space] ⇌ 3-methoxy-acetaminophen [periplasm]. 3-methoxy-acetaminophen diffusion extracellular to periplasm, no gene assigned.
- 3-Hydroxy Carbamazepine Glucuronide [extracellular space] ⇌ 3-Hydroxy Carbamazepine Glucuronide [periplasm]. 3-Hydroxy Carbamazepine Glucuronide diffusion extracellular to periplasm, no gene assigned.
- 3-Hydroxy Carbamazepine Glucuronide [periplasm] + H+ [periplasm] → 3-Hydroxy Carbamazepine Glucuronide [cytosol] + H+ [cytosol]. Glucuronate transport in via proton symport 3-Hydroxy Carbamazepine Glucuronide, periplasmatic, no gene assigned.
- 3-Hydroxycarbamazepine [cytosol] → 3-Hydroxycarbamazepine [periplasm]. beta-glucuronidase reaction product export 3-Hydroxycarbamazepine, periplasmatic, no gene assigned.
- 3-Hydroxycarbamazepine [extracellular space] ⇌ 3-Hydroxycarbamazepine [periplasm]. 3-Hydroxycarbamazepine diffusion extracellular to periplasm, no gene assigned.
- 3-Hydroxydesloratadine Glucuronide [extracellular space] ⇌ 3-Hydroxydesloratadine Glucuronide [periplasm]. 3-Hydroxydesloratadine Glucuronide diffusion extracellular to periplasm, no gene assigned.
- 3-Hydroxydesloratadine Glucuronide [periplasm] + H+ [periplasm] → 3-Hydroxydesloratadine Glucuronide [cytosol] + H+ [cytosol]. Glucuronate transport in via proton symport 3-Hydroxydesloratadine Glucuronide, periplasmatic, no gene assigned.
- 3-Hydroxydesloratadine [cytosol] → 3-Hydroxydesloratadine [periplasm]. beta-glucuronidase reaction product export 3-Hydroxydesloratadine, periplasmatic, no gene assigned.
- 3-Hydroxydesloratadine [extracellular space] ⇌ 3-Hydroxydesloratadine [periplasm]. 3-Hydroxydesloratadine diffusion extracellular to periplasm, no gene assigned.
- 3-Hydroxy N-Desethylamiodarone Glucuronide (3-Hydroxy_MDEA_Glc) (M15) [extracellular space] ⇌ 3-Hydroxy N-Desethylamiodarone Glucuronide (3-Hydroxy_MDEA_Glc) (M15) [periplasm]. 3-Hydroxy N-Desethylamiodarone Glucuronide (3-Hydroxy_MDEA_Glc) (M15) diffusion extracellular to periplasm, no gene assigned.
- 3-Hydroxy N-Desethylamiodarone Glucuronide (3-Hydroxy_MDEA_Glc) (M15) [periplasm] + H+ [periplasm] → 3-Hydroxy N-Desethylamiodarone Glucuronide (3-Hydroxy_MDEA_Glc) (M15) [cytosol] + H+ [cytosol]. Glucuronate transport in via proton symport 3-Hydroxy N-Desethylamiodarone Glucuronide (3-Hydroxy_MDEA_Glc) (M15), periplasmatic, no gene assigned.
- 3-Hydroxy N-Desethylamiodarone (3-Hydroxy_MDEA) (M8) [cytosol] → 3-Hydroxy N-Desethylamiodarone (3-Hydroxy_MDEA) (M8) [periplasm]. beta-glucuronidase reaction product export 3-Hydroxy N-Desethylamiodarone (3-Hydroxy_MDEA) (M8), periplasmatic, no gene assigned.
- 3-Hydroxy N-Desethylamiodarone (3-Hydroxy_MDEA) (M8) [extracellular space] ⇌ 3-Hydroxy N-Desethylamiodarone (3-Hydroxy_MDEA) (M8) [periplasm]. 3-Hydroxy N-Desethylamiodarone (3-Hydroxy_MDEA) (M8) diffusion extracellular to periplasm, no gene assigned.
- 3-Hydroxymorphinan O-Glucuronide [extracellular space] ⇌ 3-Hydroxymorphinan O-Glucuronide [periplasm]. 3-Hydroxymorphinan O-Glucuronide diffusion extracellular to periplasm, no gene assigned.
- 3-Hydroxymorphinan O-Glucuronide [periplasm] + H+ [periplasm] → 3-Hydroxymorphinan O-Glucuronide [cytosol] + H+ [cytosol]. Glucuronate transport in via proton symport 3-Hydroxymorphinan O-Glucuronide, periplasmatic, no gene assigned.
- 3-Hydroxymorphinan [cytosol] → 3-Hydroxymorphinan [periplasm]. beta-glucuronidase reaction product export 3-Hydroxymorphinan, periplasmatic, no gene assigned.
- 3-Hydroxymorphinan [extracellular space] ⇌ 3-Hydroxymorphinan [periplasm]. 3-Hydroxymorphinan diffusion extracellular to periplasm, no gene assigned.
- 4-Aminobutanoate [extracellular space] ⇌ 4-Aminobutanoate [periplasm]. 4-Aminobutanoate diffusion extracellular to periplasm, no gene assigned.
- 4-Aminobutanoate [periplasm] + H+ [periplasm] → 4-Aminobutanoate [cytosol] + H+ [cytosol]. 4-aminobutyrate reversible transport in via proton symport, irreversible, periplasmatic, no gene assigned.
- 4-Aminobutanoate [cytosol] + L-glutamate [periplasm] ⇌ 4-Aminobutanoate [periplasm] + L-glutamate [cytosol]. 4-aminobutyrate/glutamate antiport, periplasmatic, no gene assigned.
- 4-Aminobenzoate [extracellular space] ⇌ 4-Aminobenzoate [periplasm]. 4-Aminobenzoate diffusion extracellular to periplasm, no gene assigned.
- 4-Aminobenzoate [periplasm] + H+ [periplasm] → 4-Aminobenzoate [cytosol] + H+ [cytosol]. 4-aminobenzoic acid transport via proton symport, periplasmatic, no gene assigned.
- 4-Dehydroxytempol 1-O-Glucuronide [extracellular space] ⇌ 4-Dehydroxytempol 1-O-Glucuronide [periplasm]. 4-Dehydroxytempol 1-O-Glucuronide diffusion extracellular to periplasm, no gene assigned.
- 4-Dehydroxytempol 1-O-Glucuronide [periplasm] + H+ [periplasm] → 4-Dehydroxytempol 1-O-Glucuronide [cytosol] + H+ [cytosol]. Glucuronate transport in via proton symport 4-Dehydroxytempol 1-O-Glucuronide, periplasmatic, no gene assigned.
- 4-Dehydroxytempol [cytosol] → 4-Dehydroxytempol [periplasm]. beta-glucuronidase reaction product export 4-Dehydroxytempol, periplasmatic, no gene assigned.
- 4-Dehydroxytempol [extracellular space] ⇌ 4-Dehydroxytempol [periplasm]. 4-Dehydroxytempol diffusion extracellular to periplasm, no gene assigned.
- 4-OH-midazolam-glucuronide [extracellular space] ⇌ 4-OH-midazolam-glucuronide [periplasm]. 4-OH-midazolam-glucuronide diffusion extracellular to periplasm, no gene assigned.
- 4-OH-midazolam-glucuronide [periplasm] + H+ [periplasm] → 4-OH-midazolam-glucuronide [cytosol] + H+ [cytosol]. Glucuronate transport in via proton symport 4-OH-midazolam-glucuronide, periplasmatic, no gene assigned.
- (4-hydroxyphenyl)acetaldehyde [extracellular space] ⇌ (4-hydroxyphenyl)acetaldehyde [periplasm]. (4-hydroxyphenyl)acetaldehyde diffusion extracellular to periplasm, no gene assigned.
- (4-hydroxyphenyl)acetaldehyde [periplasm] + H+ [periplasm] ⇌ (4-hydroxyphenyl)acetaldehyde [cytosol] + H+ [cytosol]. (4-hydroxyphenyl)acetaldehyde transport in via proton symport reversible, periplasmatic, no gene assigned.
- 4-OH-midazolam [cytosol] → 4-OH-midazolam [periplasm]. beta-glucuronidase reaction product export 4-OH-midazolam, periplasmatic, no gene assigned.
- 4-OH-midazolam [extracellular space] ⇌ 4-OH-midazolam [periplasm]. 4-OH-midazolam diffusion extracellular to periplasm, no gene assigned.
- 4-Hydroxydiclofenac Glucuronide [extracellular space] ⇌ 4-Hydroxydiclofenac Glucuronide [periplasm]. 4-Hydroxydiclofenac Glucuronide diffusion extracellular to periplasm, no gene assigned.
- 4-Hydroxydiclofenac Glucuronide [periplasm] + H+ [periplasm] → 4-Hydroxydiclofenac Glucuronide [cytosol] + H+ [cytosol]. Glucuronate transport in via proton symport 4-Hydroxydiclofenac Glucuronide, periplasmatic, no gene assigned.
- 4-Hydroxydiclofenac [cytosol] → 4-Hydroxydiclofenac [periplasm]. beta-glucuronidase reaction product export 4-Hydroxydiclofenac, periplasmatic, no gene assigned.
- 4-Hydroxydiclofenac [extracellular space] ⇌ 4-Hydroxydiclofenac [periplasm]. 4-Hydroxydiclofenac diffusion extracellular to periplasm, no gene assigned.
- 4-Hydroxybenzyl Ketoprofen Glucuronide [extracellular space] ⇌ 4-Hydroxybenzyl Ketoprofen Glucuronide [periplasm]. 4-Hydroxybenzyl Ketoprofen Glucuronide diffusion extracellular to periplasm, no gene assigned.
- 4-Hydroxybenzyl Ketoprofen Glucuronide [periplasm] + H+ [periplasm] → 4-Hydroxybenzyl Ketoprofen Glucuronide [cytosol] + H+ [cytosol]. Glucuronate transport in via proton symport 4-Hydroxybenzyl Ketoprofen Glucuronide, periplasmatic, no gene assigned.
- 4-Hydroxybenzyl Ketoprofen [cytosol] → 4-Hydroxybenzyl Ketoprofen [periplasm]. beta-glucuronidase reaction product export 4-Hydroxybenzyl Ketoprofen, periplasmatic, no gene assigned.
- 4-Hydroxybenzyl Ketoprofen [extracellular space] ⇌ 4-Hydroxybenzyl Ketoprofen [periplasm]. 4-Hydroxybenzyl Ketoprofen diffusion extracellular to periplasm, no gene assigned.
- 4-Hydroxy Levamisole Glucuronide [extracellular space] ⇌ 4-Hydroxy Levamisole Glucuronide [periplasm]. 4-Hydroxy Levamisole Glucuronide diffusion extracellular to periplasm, no gene assigned.
- 4-Hydroxy Levamisole Glucuronide [periplasm] + H+ [periplasm] → 4-Hydroxy Levamisole Glucuronide [cytosol] + H+ [cytosol]. Glucuronate transport in via proton symport 4-Hydroxy Levamisole Glucuronide, periplasmatic, no gene assigned.
- 4-Hydroxy Levamisole (M1) [cytosol] → 4-Hydroxy Levamisole (M1) [periplasm]. beta-glucuronidase reaction product export 4-Hydroxy Levamisole (M1), periplasmatic, no gene assigned.
- 4-Hydroxy Levamisole (M1) [extracellular space] ⇌ 4-Hydroxy Levamisole (M1) [periplasm]. 4-Hydroxy Levamisole (M1) diffusion extracellular to periplasm, no gene assigned.
- 4-Hydroxymethamphetamine Glucuronide [extracellular space] ⇌ 4-Hydroxymethamphetamine Glucuronide [periplasm]. 4-Hydroxymethamphetamine Glucuronide diffusion extracellular to periplasm, no gene assigned.
- 4-Hydroxymethamphetamine Glucuronide [periplasm] + H+ [periplasm] → 4-Hydroxymethamphetamine Glucuronide [cytosol] + H+ [cytosol]. Glucuronate transport in via proton symport 4-Hydroxymethamphetamine Glucuronide, periplasmatic, no gene assigned.
- 4-Hydroxymethamphetamine [cytosol] → 4-Hydroxymethamphetamine [periplasm]. beta-glucuronidase reaction product export 4-Hydroxymethamphetamine, periplasmatic, no gene assigned.
- 4-Hydroxymethamphetamine [extracellular space] ⇌ 4-Hydroxymethamphetamine [periplasm]. 4-Hydroxymethamphetamine diffusion extracellular to periplasm, no gene assigned.
- 4-Hydroxypropranolol Glucuronide [extracellular space] ⇌ 4-Hydroxypropranolol Glucuronide [periplasm]. 4-Hydroxypropranolol Glucuronide diffusion extracellular to periplasm, no gene assigned.
- 4-Hydroxypropranolol Glucuronide [periplasm] + H+ [periplasm] → 4-Hydroxypropranolol Glucuronide [cytosol] + H+ [cytosol]. Glucuronate transport in via proton symport 4-Hydroxypropranolol Glucuronide, periplasmatic, no gene assigned.
- 4-Hydroxypropanolol [cytosol] → 4-Hydroxypropanolol [periplasm]. beta-glucuronidase reaction product export 4-Hydroxypropanolol, periplasmatic, no gene assigned.
- 4-Hydroxypropanolol [extracellular space] ⇌ 4-Hydroxypropanolol [periplasm]. 4-Hydroxypropanolol diffusion extracellular to periplasm, no gene assigned.
- 4-Hydroxy Triazolam Glucuronide [extracellular space] ⇌ 4-Hydroxy Triazolam Glucuronide [periplasm]. 4-Hydroxy Triazolam Glucuronide diffusion extracellular to periplasm, no gene assigned.
- 4-Hydroxy Triazolam Glucuronide [periplasm] + H+ [periplasm] → 4-Hydroxy Triazolam Glucuronide [cytosol] + H+ [cytosol]. Glucuronate transport in via proton symport 4-Hydroxy Triazolam Glucuronide, periplasmatic, no gene assigned.
- 4-Hydroxytriazolam [cytosol] → 4-Hydroxytriazolam [periplasm]. beta-glucuronidase reaction product export 4-Hydroxytriazolam, periplasmatic, no gene assigned.
- 4-Hydroxytriazolam [extracellular space] ⇌ 4-Hydroxytriazolam [periplasm]. 4-Hydroxytriazolam diffusion extracellular to periplasm, no gene assigned.
- 4-Hydroxyvoriconazole Glucuronide [extracellular space] ⇌ 4-Hydroxyvoriconazole Glucuronide [periplasm]. 4-Hydroxyvoriconazole Glucuronide diffusion extracellular to periplasm, no gene assigned.
- 4-Hydroxyvoriconazole Glucuronide [periplasm] + H+ [periplasm] → 4-Hydroxyvoriconazole Glucuronide [cytosol] + H+ [cytosol]. Glucuronate transport in via proton symport 4-Hydroxyvoriconazole Glucuronide, periplasmatic, no gene assigned.
- 4-Hydroxyvoriconazole [cytosol] → 4-Hydroxyvoriconazole [periplasm]. beta-glucuronidase reaction product export 4-Hydroxyvoriconazole, periplasmatic, no gene assigned.
- 4-Hydroxyvoriconazole [extracellular space] ⇌ 4-Hydroxyvoriconazole [periplasm]. 4-Hydroxyvoriconazole diffusion extracellular to periplasm, no gene assigned.
- 5-Aminosalicylic Acid (Mesalamine) [extracellular space] ⇌ 5-Aminosalicylic Acid (Mesalamine) [periplasm]. 5-aminosalicylic acid (Mesalamine) diffusion extracellular to periplasm, no gene assigned.
- 5-Aminosalicylic Acid (Mesalamine) [periplasm] ⇌ 5-Aminosalicylic Acid (Mesalamine) [cytosol]. 5-aminosalicylic acid permease, periplasmatic, no gene assigned.
- 5-Fluorouracil [extracellular space] ⇌ 5-Fluorouracil [periplasm]. 5-Fluorouracil diffusion extracellular to periplasm, no gene assigned.
- 5-Fluorouracil [periplasm] ⇌ 5-Fluorouracil [cytosol]. 5-Fluorouracil transport via Faciliated Diffusion, periplasmatic, no gene assigned.
- 5-Methyltetrahydrofolate [extracellular space] ⇌ 5-Methyltetrahydrofolate [periplasm]. 5-Methyltetrahydrofolate diffusion extracellular to periplasm, no gene assigned.
- 5-hydroxy-fluvastatin-glucuronide [extracellular space] ⇌ 5-hydroxy-fluvastatin-glucuronide [periplasm]. 5-hydroxy-fluvastatin-glucuronide diffusion extracellular to periplasm, no gene assigned.
- 5-hydroxy-fluvastatin-glucuronide [periplasm] + H+ [periplasm] → 5-hydroxy-fluvastatin-glucuronide [cytosol] + H+ [cytosol]. Glucuronate transport in via proton symport 5-hydroxy-fluvastatin-glucuronide, periplasmatic, no gene assigned.
- 5-hydroxy-fluvastatin [cytosol] → 5-hydroxy-fluvastatin [periplasm]. beta-glucuronidase reaction product export 5-hydroxy-fluvastatin, periplasmatic, no gene assigned.
- 5-hydroxy-fluvastatin [extracellular space] ⇌ 5-hydroxy-fluvastatin [periplasm]. 5-hydroxy-fluvastatin diffusion extracellular to periplasm, no gene assigned.
- 5-Hydroxy-Sulfapyridine-O-Glucuronide [extracellular space] ⇌ 5-Hydroxy-Sulfapyridine-O-Glucuronide [periplasm]. 5-Hydroxy-Sulfapyridine-O-Glucuronide diffusion extracellular to periplasm, no gene assigned.
- 5-Hydroxy-Sulfapyridine-O-Glucuronide [periplasm] + H+ [periplasm] → 5-Hydroxy-Sulfapyridine-O-Glucuronide [cytosol] + H+ [cytosol]. Glucuronate transport in via proton symport 5-Hydroxy-Sulfapyridine-O-Glucuronide, periplasmatic, no gene assigned.
- 5-Hydroxy-Sulfapyridine [cytosol] → 5-Hydroxy-Sulfapyridine [periplasm]. beta-glucuronidase reaction product export 5-Hydroxy-Sulfapyridine, periplasmatic, no gene assigned.
- 5-Hydroxy-Sulfapyridine [extracellular space] ⇌ 5-Hydroxy-Sulfapyridine [periplasm]. 5-Hydroxy-Sulfapyridine diffusion extracellular to periplasm, no gene assigned.
- 6-beta-OH-gliclazide-glucuronide [extracellular space] ⇌ 6-beta-OH-gliclazide-glucuronide [periplasm]. 6-beta-OH-gliclazide-glucuronide diffusion extracellular to periplasm, no gene assigned.
- 6-beta-OH-gliclazide-glucuronide [periplasm] + H+ [periplasm] → 6-beta-OH-gliclazide-glucuronide [cytosol] + H+ [cytosol]. Glucuronate transport in via proton symport 6-beta-OH-gliclazide-glucuronide, periplasmatic, no gene assigned.
- 6-beta-OH-gliclazide [cytosol] → 6-beta-OH-gliclazide [periplasm]. beta-glucuronidase reaction product export 6-beta-OH-gliclazide, periplasmatic, no gene assigned.
- 6-beta-OH-gliclazide [extracellular space] ⇌ 6-beta-OH-gliclazide [periplasm]. 6-beta-OH-gliclazide diffusion extracellular to periplasm, no gene assigned.
- 6-hydroxy-fluvastatin-glucuronide [extracellular space] ⇌ 6-hydroxy-fluvastatin-glucuronide [periplasm]. 6-hydroxy-fluvastatin-glucuronide diffusion extracellular to periplasm, no gene assigned.
- 6-hydroxy-fluvastatin-glucuronide [periplasm] + H+ [periplasm] → 6-hydroxy-fluvastatin-glucuronide [cytosol] + H+ [cytosol]. Glucuronate transport in via proton symport 6-hydroxy-fluvastatin-glucuronide, periplasmatic, no gene assigned.
- 6-hydroxy-fluvastatin [cytosol] → 6-hydroxy-fluvastatin [periplasm]. beta-glucuronidase reaction product export 6-hydroxy-fluvastatin, periplasmatic, no gene assigned.
- 6-hydroxy-fluvastatin [extracellular space] ⇌ 6-hydroxy-fluvastatin [periplasm]. 6-hydroxy-fluvastatin diffusion extracellular to periplasm, no gene assigned.
- 7-Aminoclonazepam [extracellular space] ⇌ 7-Aminoclonazepam [periplasm]. 7-Aminoclonazepam diffusion extracellular to periplasm, no gene assigned.
- 7-beta-OH-gliclazide-glucuronide [extracellular space] ⇌ 7-beta-OH-gliclazide-glucuronide [periplasm]. 7-beta-OH-gliclazide-glucuronide diffusion extracellular to periplasm, no gene assigned.
- 7-beta-OH-gliclazide-glucuronide [periplasm] + H+ [periplasm] → 7-beta-OH-gliclazide-glucuronide [cytosol] + H+ [cytosol]. Glucuronate transport in via proton symport (in),7-beta-OH-gliclazide-glucuronide, periplasmatic, no gene assigned.
- 7-beta-OH-gliclazide [cytosol] → 7-beta-OH-gliclazide [periplasm]. beta-glucuronidase reaction product export,7-beta-OH-gliclazide, periplasmatic, no gene assigned.
- 7-beta-OH-gliclazide [extracellular space] ⇌ 7-beta-OH-gliclazide [periplasm]. 7-beta-OH-gliclazide diffusion extracellular to periplasm, no gene assigned.
- 7-hydroxy-Efavirenz Glucuronide [extracellular space] ⇌ 7-hydroxy-Efavirenz Glucuronide [periplasm]. 7-hydroxy-Efavirenz Glucuronide diffusion extracellular to periplasm, no gene assigned.
- 7-hydroxy-Efavirenz Glucuronide [periplasm] + H+ [periplasm] → 7-hydroxy-Efavirenz Glucuronide [cytosol] + H+ [cytosol]. Glucuronate transport in via proton symport 7-hydroxy-Efavirenz Glucuronide, periplasmatic, no gene assigned.
- 7-hydroxy-Efavirenz [cytosol] → 7-hydroxy-Efavirenz [periplasm]. beta-glucuronidase reaction product export 7-hydroxy-Efavirenz, periplasmatic, no gene assigned.
- 7-hydroxy-Efavirenz [extracellular space] ⇌ 7-hydroxy-Efavirenz [periplasm]. 7-hydroxy-Efavirenz diffusion extracellular to periplasm, no gene assigned.
- 8,14-Dihydroxyefavirenz Glucuronide [extracellular space] ⇌ 8,14-Dihydroxyefavirenz Glucuronide [periplasm]. 8,14-Dihydroxyefavirenz Glucuronide diffusion extracellular to periplasm, no gene assigned.
- 8,14-Dihydroxyefavirenz Glucuronide [periplasm] + H+ [periplasm] → 8,14-Dihydroxyefavirenz Glucuronide [cytosol] + H+ [cytosol]. Glucuronate transport in via proton symport 8 14-Dihydroxyefavirenz Glucuronide, periplasmatic, no gene assigned.
- 8,14-Dihydroxyefavirenz [cytosol] → 8,14-Dihydroxyefavirenz [periplasm]. beta-glucuronidase reaction product export 8 14-Dihydroxyefavirenz, periplasmatic, no gene assigned.
- 8,14-Dihydroxyefavirenz [extracellular space] ⇌ 8,14-Dihydroxyefavirenz [periplasm]. 8,14-Dihydroxyefavirenz diffusion extracellular to periplasm, no gene assigned.
- 8-hydroxy-Efavirenz Glucuronide [extracellular space] ⇌ 8-hydroxy-Efavirenz Glucuronide [periplasm]. 8-hydroxy-Efavirenz Glucuronide diffusion extracellular to periplasm, no gene assigned.
- 8-hydroxy-Efavirenz Glucuronide [periplasm] + H+ [periplasm] → 8-hydroxy-Efavirenz Glucuronide [cytosol] + H+ [cytosol]. Glucuronate transport in via proton symport 8-hydroxy-Efavirenz Glucuronide, periplasmatic, no gene assigned.
- 8-hydroxy-Efavirenz [cytosol] → 8-hydroxy-Efavirenz [periplasm]. beta-glucuronidase reaction product export 8-hydroxy-Efavirenz, periplasmatic, no gene assigned.
- 8-hydroxy-Efavirenz [extracellular space] ⇌ 8-hydroxy-Efavirenz [periplasm]. 8-hydroxy-Efavirenz diffusion extracellular to periplasm, no gene assigned.
- N-Acetyl-5-Aminosalicylic Acid [cytosol] ⇌ N-Acetyl-5-Aminosalicylic Acid [periplasm]. N-Acetyl-5-Aminosalicylic Acid permease, periplasmatic, no gene assigned.
- N-Acetyl-5-Aminosalicylic Acid [extracellular space] ⇌ N-Acetyl-5-Aminosalicylic Acid [periplasm]. N-Acetyl-5-Aminosalicylic Acid diffusion extracellular to periplasm, no gene assigned.
- Acetoacetate [extracellular space] ⇌ Acetoacetate [periplasm]. acetoacetate diffusion extracellular to periplasm, no gene assigned.
- Acetoacetate [periplasm] + H+ [periplasm] ⇌ Acetoacetate [cytosol] + H+ [cytosol]. Acetoacetate Transport via Proton Symport, periplasmatic, no gene assigned.
- Acetaldehyde [extracellular space] ⇌ Acetaldehyde [periplasm]. acetaldehyde diffusion extracellular to periplasm, no gene assigned.
- Acetaldehyde [periplasm] ⇌ Acetaldehyde [cytosol]. Acetaldehyde Reversible Transport, periplasmatic, no gene assigned.
- N-acetyl-D-glucosamine [extracellular space] ⇌ N-acetyl-D-glucosamine [periplasm]. N-acetyl-D-glucosamine diffusion extracellular to periplasm, no gene assigned.
- N-acetyl-D-glucosamine [periplasm] + Phosphoenolpyruvate [cytosol] → N-acetyl-D-glucosamine 6-phosphate(2-) [cytosol] + Pyruvate [cytosol]. N-Acetyl-D-glucosamine transport via PEP:Pyr PTS, periplasmatic, no gene assigned.
- N-Acetylisoniazid [cytosol] ⇌ N-Acetylisoniazid [periplasm]. N-Acetylisoniazid permease, periplasmatic, no gene assigned.
- N-Acetylisoniazid [extracellular space] ⇌ N-Acetylisoniazid [periplasm]. N-Acetylisoniazid diffusion extracellular to periplasm, no gene assigned.
- Acetaminophen glucuronide [extracellular space] ⇌ Acetaminophen glucuronide [periplasm]. Acetaminophen glucuronide diffusion extracellular to periplasm, no gene assigned.
- Acetaminophen glucuronide [periplasm] + H+ [periplasm] → Acetaminophen glucuronide [cytosol] + H+ [cytosol]. Glucuronate transport in via proton symport Acetaminophen glucuronide, periplasmatic, no gene assigned.
- Acetaminophen Glucuronide [extracellular space] ⇌ Acetaminophen Glucuronide [periplasm]. Acetaminophen Glucuronide diffusion extracellular to periplasm, no gene assigned.
- Acetaminophen Glucuronide [periplasm] + H+ [periplasm] → Acetaminophen Glucuronide [cytosol] + H+ [cytosol]. Glucuronate transport in via proton symport Acetaminophen Glucuronide, periplasmatic, no gene assigned.
- acetaminophen/ paracetamol [cytosol] → acetaminophen/ paracetamol [periplasm]. beta-glucuronidase reaction product export Acetaminophen, periplasmatic, no gene assigned.
- acetaminophen/ paracetamol [extracellular space] ⇌ acetaminophen/ paracetamol [periplasm]. acetaminophen/ paracetamol diffusion extracellular to periplasm, no gene assigned.
- Acetyl 4-Aminobenzoylglycine Glucuronide [extracellular space] ⇌ Acetyl 4-Aminobenzoylglycine Glucuronide [periplasm]. Acetyl 4-Aminobenzoylglycine Glucuronide diffusion extracellular to periplasm, no gene assigned.
- Acetyl 4-Aminobenzoylglycine Glucuronide [periplasm] + H+ [periplasm] → Acetyl 4-Aminobenzoylglycine Glucuronide [cytosol] + H+ [cytosol]. Glucuronate transport in via proton symport Acetyl 4-Aminobenzoylglycine Glucuronide, periplasmatic, no gene assigned.
- Acetyl 4-Aminobenzoylglycine [cytosol] → Acetyl 4-Aminobenzoylglycine [periplasm]. beta-glucuronidase reaction product export Acetyl 4-Aminobenzoylglycine, periplasmatic, no gene assigned.
- Acetyl 4-Aminobenzoylglycine [extracellular space] ⇌ Acetyl 4-Aminobenzoylglycine [periplasm]. Acetyl 4-Aminobenzoylglycine diffusion extracellular to periplasm, no gene assigned.
- Acetate [extracellular space] ⇌ Acetate [periplasm]. acetate diffusion extracellular to periplasm, no gene assigned.
- Acetate [periplasm] ⇌ Acetate [cytosol]. acetate transporter, periplasmatic, no gene assigned.
- Adenosine [extracellular space] ⇌ Adenosine [periplasm]. Adenosine diffusion extracellular to periplasm, no gene assigned.
- Adenosine [periplasm] + H+ [periplasm] ⇌ Adenosine [cytosol] + H+ [cytosol]. Adenosine Transport Cnt3, periplasmatic, no gene assigned.
- Adenosylcobalamin [extracellular space] ⇌ Adenosylcobalamin [periplasm]. Adenosylcobalamin diffusion extracellular to periplasm, no gene assigned.
- Adenosylcobalamin [periplasm] + ATP [cytosol] + H2O [cytosol] → Adenosylcobalamin [cytosol] + ADP [cytosol] + H+ [cytosol] + phosphate [cytosol]. Adenosylcobalamin transport via ABC system, periplasmatic, no gene assigned.
- Adenosylcobalamin [cytosol] → Adenosylcobalamin [periplasm]. Release of B12 by SIMPle Diffusion, periplasmatic, no gene assigned.
- 2-Oxoglutarate [extracellular space] ⇌ 2-Oxoglutarate [periplasm]. 2-Oxoglutarate diffusion extracellular to periplasm, no gene assigned.
- 2-Oxoglutarate [periplasm] + H+ [periplasm] ⇌ 2-Oxoglutarate [cytosol] + H+ [cytosol]. 2-oxoglutarate reversible transport via symport, periplasmatic, no gene assigned.
- L-alanyl-L-aspartate [extracellular space] ⇌ L-alanyl-L-aspartate [periplasm]. L-alanyl-L-aspartate diffusion extracellular to periplasm, no gene assigned.
- L-alanyl-L-aspartate [periplasm] + ATP [cytosol] + H2O [cytosol] → ADP [cytosol] + L-alanyl-L-aspartate [cytosol] + H+ [cytosol] + phosphate [cytosol]. L-alanyl-L-aspartate transport via ABC system, periplasmatic, no gene assigned.
- L-alanyl-L-glutamine [extracellular space] ⇌ L-alanyl-L-glutamine [periplasm]. L-alanyl-L-glutamine diffusion extracellular to periplasm, no gene assigned.
- L-alanyl-L-glutamine [periplasm] + ATP [cytosol] + H2O [cytosol] → ADP [cytosol] + L-alanyl-L-glutamine [cytosol] + H+ [cytosol] + phosphate [cytosol]. L-alanyl-L-glutamine transport via ABC system, periplasmatic, no gene assigned.
- L-alanyl-L-glutamate [extracellular space] ⇌ L-alanyl-L-glutamate [periplasm]. L-alanyl-L-glutamate diffusion extracellular to periplasm, no gene assigned.
- L-alanyl-L-glutamate [periplasm] + ATP [cytosol] + H2O [cytosol] → ADP [cytosol] + L-alanyl-L-glutamate [cytosol] + H+ [cytosol] + phosphate [cytosol]. L-alanyl-L-glutamate transport via ABC system, periplasmatic, no gene assigned.